AGORA2 Clostridioides difficile 002 P50 2011: Vitamin B2 metabolism
Organism: Clostridioides difficile 002 P50 2011
13 reactions and 20 genes.

1. 3,4-Dihydroxy-2-butanone-4-phosphate synthase, EC 4.1.99.12
   D-ribulose 5-phosphate(2-) -> 3,4-dihydroxy-2-butanone 4-phosphate + Formate + H+  (cytosol)
   Genes: 997827.4.3096_6.peg

2. riboflavin synthase, EC 2.5.1.9
   4-(1-D-Ribitylamino)-5-aminouracil + 3,4-dihydroxy-2-butanone 4-phosphate -> 6,7-Dimethyl-8-(1-D-ribityl)lumazine + 2 H2O + phosphate  (cytosol)
   Genes: 997827.4.3095_8.peg

3. riboflavin synthase, EC 2.5.1.9
   2 6,7-Dimethyl-8-(1-D-ribityl)lumazine -> 4-(1-D-Ribitylamino)-5-aminouracil + Riboflavin  (cytosol)
   Genes: 997827.4.3097_10.peg

4. Riboflavin Kinase, EC 2.7.1.26
   ATP + Riboflavin -> ADP + FMN + H+  (cytosol)
   Genes: 997827.4.1835_17_19.peg

5. FMN Adenylyltransferase, EC 2.7.7.2
   ATP + FMN + H+ -> FAD + Diphosphate  (cytosol)
   Genes: 997827.4.1835_17_19.peg

6. FMN reductase, EC 1.5.1.29
   FMN + H+ + NADH -> Reduced FMN + NAD+  (cytosol)
   Genes: WP_003429226.1 or WP_003427984.1 or WP_003430312.1 or WP_003430136.1 or WP_003430543.1

7. diaminohydroxyphosphoribosylaminopryrimidine deaminase (25drapp), EC 3.5.4.26
   2,5-Diamino-6-(ribosylamino)-4-(3H)-pyrimidinone 5-phosphate + H2O + H+ -> 5-Amino-6-(5-phosphoribosylamino)uracil + Ammonium  (cytosol)
   Genes: 997827.4.3098_2_5.peg

8. 5-amino-6-(5-phosphoribosylamino)uracil reductase, EC 1.1.1.193
   5-Amino-6-(5-phosphoribosylamino)uracil + H+ + NADPH -> 5-Amino-6-(5-phosphoribitylamino)uracil + NADP+  (cytosol)
   Genes: 997827.4.3098_2_5.peg

9. pyrimidine phosphatase, EC 3.1.3.-
   5-Amino-6-(5-phosphoribitylamino)uracil + H2O -> 4-(1-D-Ribitylamino)-5-aminouracil + phosphate  (cytosol)

10. GTP cyclohydrolase II, EC 3.5.4.25
   GTP + 3 H2O -> 2,5-Diamino-6-hydroxy-4-(5-phosphoribosylamino)-pyrimidine + Formate + 2 H+ + Diphosphate  (cytosol)
   Genes: 997827.4.3096_6.peg

11. diaminohydroxyphosphoribosylaminopyrimidine deaminase, EC 3.5.4.26
   2,5-Diamino-6-hydroxy-4-(5-phosphoribosylamino)-pyrimidine + H2O + H+ -> 5-Amino-6-(5-phosphoribosylamino)uracil + Ammonium  (cytosol)
   Genes: (HMPREF1122_RS03280 and HMPREF1122_RS03280) or (HMPREF1122_RS03470 or HMPREF1122_RS07045 or HMPREF1122_RS05405)

12. GTP diphosphokinase, EC 2.7.6.5
   ATP + GTP -> AMP + Guanosine 3-diphosphate 5-triphosphate + H+  (cytosol)
   Genes: HMPREF1122_RS15285 or (KNZ77_RS02330 or KNZ77_RS13570 or WP_003430181.1 or HMPREF1122_RS12175)

13. 5-Nucleotidase (dTMP), EC 3.1.3.35, 3.1.3.5, 3.1.3.89
   H2O + NMN -> phosphate + N-Ribosylnicotinamide  (cytosol)
   Genes: HMPREF1122_RS00315